A KEGG organism pathway
Organism: Thermococcus sibiricus (Prokaryotes > Archaea > Methanobacteriota > Thermococcus)
The steps and any description are KEGG's general ones. This genome's genes are matched to them by orthology.

[Reaction sequence 1]
1) 3-Methyl-2-oxobutanoic acid => 2-Dehydropantoate. 5,10-Methylenetetrahydrofolate + 3-Methyl-2-oxobutanoic acid + H2O <=> Tetrahydrofolate + 2-Dehydropantoate (R01226, EC 2.1.2.11). Catalysed by 3-methyl-2-oxobutanoate hydroxymethyltransferase: TSIB_1556.
2) 2-Dehydropantoate => (R)-Pantoate. (R)-Pantoate + NADP+ <=> 2-Dehydropantoate + NADPH + H+ (R02472, EC 1.1.1.169). Catalysed by 2-dehydropantoate 2-reductase: TSIB_1019.
3) (R)-Pantoate => (R)-4-Phosphopantoate. ATP + (R)-Pantoate <=> ADP + (R)-4-Phosphopantoate (R09378, EC 2.7.1.169). Catalysed by pantoate kinase: TSIB_0883.
4) (R)-4-Phosphopantoate => D-4'-Phosphopantothenate. ATP + (R)-4-Phosphopantoate + beta-Alanine <=> AMP + Diphosphate + D-4'-Phosphopantothenate (R09379, EC 6.3.2.36). Catalysed by 4-phosphopantoate---beta-alanine ligase: TSIB_0551.
5) D-4'-Phosphopantothenate => (R)-4'-Phosphopantothenoyl-L-cysteine. CTP + D-4'-Phosphopantothenate + L-Cysteine <=> CMP + Diphosphate + (R)-4'-Phosphopantothenoyl-L-cysteine (R04231, EC 6.3.2.5). Catalysed by phosphopantothenoylcysteine decarboxylase / phosphopantothenate---cysteine ligase: TSIB_0486.
6) (R)-4'-Phosphopantothenoyl-L-cysteine => Pantetheine 4'-phosphate. (R)-4'-Phosphopantothenoyl-L-cysteine <=> Pantetheine 4'-phosphate + CO2 (R03269, EC 4.1.1.36). Catalysed by phosphopantothenoylcysteine decarboxylase / phosphopantothenate---cysteine ligase: TSIB_0486.
7) Pantetheine 4'-phosphate => Dephospho-CoA. ATP + Pantetheine 4'-phosphate <=> Diphosphate + Dephospho-CoA (R03035, EC 2.7.7.3). Catalysed by pantetheine-phosphate adenylyltransferase: TSIB_1836.
8) Dephospho-CoA => CoA. GTP + Dephospho-CoA <=> GDP + CoA (R12608, EC 2.7.1.237). Catalysed by GTP-dependent dephospho-CoA kinase: TSIB_0028.

[Reaction sequence 2]
1) UMP <=> UDP. ATP + UMP <=> ADP + UDP (R00158, EC 2.7.4.22). Catalysed by uridylate kinase: TSIB_1322.
2) UDP <=> UTP. ATP + UDP <=> ADP + UTP (R00156, EC 2.7.4.6). Catalysed by nucleoside-diphosphate kinase: TSIB_0535.
3) UTP => CTP. ATP + UTP + Ammonia <=> ADP + Orthophosphate + CTP (R00571, EC 6.3.4.2). Catalysed by CTP synthase: TSIB_1359. Alternatively: ATP + UTP + L-Glutamine + H2O <=> ADP + Orthophosphate + CTP + L-Glutamate (R00573, EC 6.3.4.2). Catalysed by CTP synthase: TSIB_1359.
4) CTP <=> CDP. ATP + CDP <=> ADP + CTP (R00570, EC 2.7.4.6). Catalysed by nucleoside-diphosphate kinase: TSIB_0535.

[Reaction sequence 3]
1) GTP => (8S)-3',8-Cyclo-7,8-dihydroguanosine 5'-triphosphate. GTP + S-Adenosyl-L-methionine + Reduced acceptor <=> (8S)-3',8-Cyclo-7,8-dihydroguanosine 5'-triphosphate + 5'-Deoxyadenosine + L-Methionine + Acceptor (R09394, EC 4.1.99.22). Catalysed by GTP 3',8-cyclase: TSIB_0105.
2) (8S)-3',8-Cyclo-7,8-dihydroguanosine 5'-triphosphate => Precursor Z. (8S)-3',8-Cyclo-7,8-dihydroguanosine 5'-triphosphate + H2O <=> Precursor Z + Diphosphate (R11372, EC 4.6.1.17). Catalysed by cyclic pyranopterin monophosphate synthase: TSIB_1546.
3) Precursor Z => Molybdopterin. Precursor Z + 2 Thiocarboxy-[sulfur-carrier protein] <=> Molybdopterin + 2 Sulfur-carrier protein (R09395, EC 2.8.1.12). Catalysed by molybdopterin synthase catalytic subunit: TSIB_1856.
4) Molybdopterin => Adenylated molybdopterin. ATP + Molybdopterin <=> Diphosphate + Adenylated molybdopterin (R09726, EC 2.7.7.75). Catalysed by molybdopterin adenylyltransferase: TSIB_0964.
5) Adenylated molybdopterin => Molybdoenzyme molybdenum cofactor. Adenylated molybdopterin + Molybdate <=> Molybdoenzyme molybdenum cofactor + AMP + H2O (R09735, EC 2.10.1.1). Catalysed by molybdopterin molybdotransferase: TSIB_0963, TSIB_1396.

[Reaction sequence 4]
1) IMP => N6-(1,2-Dicarboxyethyl)-AMP. GTP + IMP + L-Aspartate <=> GDP + Orthophosphate + N6-(1,2-Dicarboxyethyl)-AMP (R01135, EC 6.3.4.4). Catalysed by adenylosuccinate synthase: TSIB_0650.
2) N6-(1,2-Dicarboxyethyl)-AMP => AMP. N6-(1,2-Dicarboxyethyl)-AMP <=> Fumarate + AMP (R01083, EC 4.3.2.2). Catalysed by adenylosuccinate lyase: TSIB_1198.
3) AMP => ADP. ATP + AMP <=> 2 ADP (R00127, EC 2.7.4.3). Catalysed by adenylate kinase: TSIB_0313, TSIB_0835, TSIB_1109; adenylate kinase: TSIB_0973.
4) ADP => ATP. ATP + NDP <=> ADP + Nucleoside triphosphate (R00331, EC 2.7.4.6). Catalysed by nucleoside-diphosphate kinase: TSIB_0535.

[Reaction sequence 5 (genes listed for only part of it)]
1) L-Glutamine => Carbamoyl phosphate. Reaction R00575. No gene is listed for this step.
2) Carbamoyl phosphate => N-Carbamoyl-L-aspartate. Carbamoyl phosphate + L-Aspartate <=> Orthophosphate + N-Carbamoyl-L-aspartate (R01397, EC 2.1.3.2). Catalysed by aspartate carbamoyltransferase catalytic subunit: TSIB_0445; aspartate carbamoyltransferase regulatory subunit: TSIB_0444.
3) N-Carbamoyl-L-aspartate => (S)-Dihydroorotate. (S)-Dihydroorotate + H2O <=> N-Carbamoyl-L-aspartate (R01993, EC 3.5.2.3). Catalysed by dihydroorotase: TSIB_0443.
4) (S)-Dihydroorotate => Orotate. (S)-Dihydroorotate + NAD+ <=> Orotate + H+ + NADH (R01869, EC 1.3.1.14). Catalysed by dihydroorotate dehydrogenase electron transfer subunit: TSIB_0442; dihydroorotate dehydrogenase (NAD+) catalytic subunit: TSIB_0441.
5) Orotate + 5-Phospho-alpha-D-ribose 1-diphosphate => Orotidine 5'-phosphate. Orotidine 5'-phosphate + Diphosphate <=> Orotate + 5-Phospho-alpha-D-ribose 1-diphosphate (R01870, EC 2.4.2.10). Catalysed by orotate phosphoribosyltransferase: TSIB_0446.
6) Orotidine 5'-phosphate => UMP. Orotidine 5'-phosphate <=> UMP + CO2 (R00965, EC 4.1.1.23). Catalysed by orotidine-5'-phosphate decarboxylase: TSIB_0440.

[Reaction sequence 6 (genes listed for only part of it)]
1) L-Aspartate => Iminoaspartate. L-Aspartate + Oxygen <=> Iminoaspartate + Hydrogen peroxide (R00481, EC 1.4.3.16). Catalysed by L-aspartate oxidase: TSIB_0055.
2) Iminoaspartate => Quinolinate. Quinolinate + 2 H2O + Orthophosphate <=> Iminoaspartate + Glycerone phosphate (R04292, EC 2.5.1.72). Catalysed by quinolinate synthase: TSIB_0054.
3) Quinolinate => Nicotinate D-ribonucleotide. Nicotinate D-ribonucleotide + Diphosphate + CO2 <=> Quinolinate + 5-Phospho-alpha-D-ribose 1-diphosphate (R03348, EC 2.4.2.19). Catalysed by nicotinate-nucleotide pyrophosphorylase (carboxylating): TSIB_0053.
4) Nicotinate D-ribonucleotide => Deamino-NAD+. Reaction R03005. No gene is listed for this step.
5) Deamino-NAD+ => NAD+. ATP + Deamino-NAD+ + Ammonia <=> AMP + Diphosphate + NAD+ (R00189, EC 6.3.1.5). Catalysed by NAD+ synthase: TSIB_1759.

[Reaction sequence 7 (genes listed for only part of it)]
1) Glycine + NAD+ => ADP-5-ethyl-4-methylthiazole-2-carboxylate. Reaction R12026. No gene is listed for this step.
2) ADP-5-ethyl-4-methylthiazole-2-carboxylate => 2-(2-Carboxy-4-methylthiazol-5-yl)ethyl phosphate. Reaction R10711. No gene is listed for this step.
3) New starting compound: Aminoimidazole ribotide => 4-Amino-2-methyl-5-(phosphooxymethyl)pyrimidine. Reaction R03472. No gene is listed for this step.
4) 4-Amino-2-methyl-5-(phosphooxymethyl)pyrimidine => 4-Amino-5-hydroxymethyl-2-methylpyrimidine diphosphate. ATP + 4-Amino-2-methyl-5-(phosphooxymethyl)pyrimidine <=> ADP + 4-Amino-5-hydroxymethyl-2-methylpyrimidine diphosphate (R04509, EC 2.7.4.7). Catalysed by hydroxymethylpyrimidine kinase / phosphomethylpyrimidine kinase / thiamine-phosphate diphosphorylase: TSIB_0462.
5) 4-Amino-5-hydroxymethyl-2-methylpyrimidine diphosphate + 2-(2-Carboxy-4-methylthiazol-5-yl)ethyl phosphate => Thiamin monophosphate. 4-Amino-5-hydroxymethyl-2-methylpyrimidine diphosphate + 2-(2-Carboxy-4-methylthiazol-5-yl)ethyl phosphate <=> Thiamin monophosphate + Diphosphate + CO2 (R10712, EC 2.5.1.3). Catalysed by thiamine-phosphate pyrophosphorylase: TSIB_0464; hydroxymethylpyrimidine kinase / phosphomethylpyrimidine kinase / thiamine-phosphate diphosphorylase: TSIB_0462.
6) Thiamin monophosphate => Thiamin diphosphate. ATP + Thiamin monophosphate <=> ADP + Thiamin diphosphate (R00617, EC 2.7.4.16). Catalysed by thiamine-monophosphate kinase: TSIB_0584.

[Further reactions]
  L-Glutamate => L-Glutamyl-tRNA(Glu). tRNA(Glu) + L-Glutamate + ATP <=> L-Glutamyl-tRNA(Glu) + Diphosphate + AMP (R05578, EC 6.1.1.17). Catalysed by glutamyl-tRNA synthetase: TSIB_0534.
  3-Ketoglutaryl-[acp] methyl ester => 3-Hydroxyglutaryl-[acp] methyl ester. 3-Ketoglutaryl-[acp] methyl ester + NADPH + H+ <=> 3-Hydroxyglutaryl-[acp] methyl ester + NADP+ (R10116, EC 1.1.1.100). Catalysed by 3-oxoacyl-[acyl-carrier protein] reductase: TSIB_0703, TSIB_1998.
  3-Ketopimeloyl-[acp] methyl ester => 3-Hydroxypimeloyl-[acp] methyl ester. 3-Ketopimeloyl-[acp] methyl ester + NADPH + H+ <=> 3-Hydroxypimeloyl-[acp] methyl ester + NADP+ (R10120, EC 1.1.1.100). Catalysed by 3-oxoacyl-[acyl-carrier protein] reductase: TSIB_0703, TSIB_1998.
  Adenylyl-[sulfur-carrier protein] => Thiocarboxy-[sulfur-carrier protein]. [Enzyme]-S-sulfanylcysteine + Adenylyl-[sulfur-carrier protein] + Reduced acceptor <=> AMP + Thiocarboxy-[sulfur-carrier protein] + [Enzyme]-cysteine + Acceptor (R07461, EC 2.8.1.4). Catalysed by tRNA uracil 4-sulfurtransferase: TSIB_0351, TSIB_0353, TSIB_1723.
  4-Hydroxy-3-polyprenylbenzoate => 2-Polyprenylphenol. 2-Polyprenylphenol + CO2 <=> 4-Hydroxy-3-polyprenylbenzoate (R04985, EC 4.1.1.98). Catalysed by flavin prenyltransferase: TSIB_0506.
  Cob(II)yrinate a,c diamide => Adenosyl cobyrinate a,c diamide. 2 ATP + 2 Cob(II)yrinate a,c diamide + [Reduced NADPH---hemoprotein reductase] <=> 2 Triphosphate + 2 Adenosyl cobyrinate a,c diamide + [Oxidized NADPH---hemoprotein reductase] (R12184, EC 2.5.1.17). Catalysed by cob(I)alamin adenosyltransferase: TSIB_0541; cob(I)alamin adenosyltransferase: TSIB_0909.
  D-Mannose 1-phosphate => GDP-mannose. GTP + D-Mannose 1-phosphate <=> Diphosphate + GDP-mannose (R00885, EC 2.7.7.13). Catalysed by mannose-1-phosphate guanylyltransferase: TSIB_0150, TSIB_0504.
  6-(Hydroxymethyl)-7,8-dihydropterin => Dihydropteroate. 6-(Hydroxymethyl)-7,8-dihydropterin + 4-Aminobenzoate <=> Dihydropteroate + H2O (R03066, EC 2.5.1.15). Catalysed by dihydropteroate synthase: TSIB_0666.
  6-Hydroxymethyl-7,8-dihydropterin diphosphate => Dihydropteroate. 6-Hydroxymethyl-7,8-dihydropterin diphosphate + 4-Aminobenzoate <=> Diphosphate + Dihydropteroate (R03067, EC 2.5.1.15). Catalysed by dihydropteroate synthase: TSIB_0666.
  L-Tyrosine => Tyramine. L-Tyrosine <=> Tyramine + CO2 (R00736, EC 4.1.1.25). Catalysed by tyrosine decarboxylase / aspartate 1-decarboxylase: TSIB_0460.
  L-Aspartate => beta-Alanine. L-Aspartate <=> beta-Alanine + CO2 (R00489, EC 4.1.1.11). Catalysed by tyrosine decarboxylase / aspartate 1-decarboxylase: TSIB_0460.
  Dephospho-CoA => CoA. ATP + Dephospho-CoA <=> ADP + CoA (R00130, EC 2.7.1.24). Catalysed by dephospho-CoA kinase: TSIB_0188.
  Tetrahydrofolate => 5,10-Methylenetetrahydrofolate. 5,10-Methylenetetrahydrofolate + Glycine + H2O <=> Tetrahydrofolate + L-Serine (R00945, EC 2.1.2.1). Catalysed by glycine hydroxymethyltransferase: TSIB_0622.
  7,8-Dihydroneopterin 3'-triphosphate => 6-Pyruvoyltetrahydropterin. 7,8-Dihydroneopterin 3'-triphosphate <=> 6-Pyruvoyltetrahydropterin + Triphosphate (R04286, EC 4.2.3.12). Catalysed by 6-pyruvoyltetrahydropterin/6-carboxytetrahydropterin synthase: TSIB_0750.
  4-Methyl-5-(2-phosphooxyethyl)thiazole + 4-Amino-5-hydroxymethyl-2-methylpyrimidine diphosphate => Thiamin monophosphate. 4-Amino-5-hydroxymethyl-2-methylpyrimidine diphosphate + 4-Methyl-5-(2-phosphooxyethyl)thiazole <=> Diphosphate + Thiamin monophosphate (R03223, EC 2.5.1.3). Catalysed by thiamine-phosphate pyrophosphorylase: TSIB_0464; hydroxymethylpyrimidine kinase / phosphomethylpyrimidine kinase / thiamine-phosphate diphosphorylase: TSIB_0462.
  NAD+ => NADP+. ATP + NAD+ <=> ADP + NADP+ (R00104, EC 2.7.1.23). Catalysed by NAD+ kinase: TSIB_1840.
  6-Hydroxymethyl-7,8-dihydropterin diphosphate => N-[(7,8-Dihydropterin-6-yl)methyl]-4-(beta-D-ribofuranosyl)aniline 5'-phosphate. 6-Hydroxymethyl-7,8-dihydropterin diphosphate + 4-(beta-D-Ribofuranosyl)aniline 5'-phosphate <=> N-[(7,8-Dihydropterin-6-yl)methyl]-4-(beta-D-ribofuranosyl)aniline 5'-phosphate + Diphosphate (R10339, EC 2.5.1.105). Catalysed by 7,8-dihydropterin-6-yl-methyl-4-(beta-D-ribofuranosyl)aminobenzene 5'-phosphate synthase: TSIB_0702.
  Thiamine => 5-(2-Hydroxyethyl)-4-methylthiazole + 4-Amino-5-hydroxymethyl-2-methylpyrimidine. Thiamine + H2O <=> 4-Amino-5-hydroxymethyl-2-methylpyrimidine + 5-(2-Hydroxyethyl)-4-methylthiazole + H+ (R02133, EC 3.5.99.2). Catalysed by thiaminase (transcriptional activator TenA): TSIB_0466.
  4-Amino-5-hydroxymethyl-2-methylpyrimidine => 4-Amino-2-methyl-5-(phosphooxymethyl)pyrimidine. ATP + 4-Amino-5-hydroxymethyl-2-methylpyrimidine <=> ADP + 4-Amino-2-methyl-5-(phosphooxymethyl)pyrimidine (R03471, EC 2.7.1.49). Catalysed by hydroxymethylpyrimidine kinase / phosphomethylpyrimidine kinase / thiamine-phosphate diphosphorylase: TSIB_0462.
  5-(2-Hydroxyethyl)-4-methylthiazole => 4-Methyl-5-(2-phosphooxyethyl)thiazole. ATP + 5-(2-Hydroxyethyl)-4-methylthiazole <=> ADP + 4-Methyl-5-(2-phosphooxyethyl)thiazole (R04448, EC 2.7.1.50). Catalysed by hydroxyethylthiazole kinase: TSIB_0465.
  L-Methionine => S-Adenosyl-L-methionine. Orthophosphate + Diphosphate + S-Adenosyl-L-methionine <=> ATP + L-Methionine + H2O (R00177, EC 2.5.1.6). Catalysed by S-adenosylmethionine synthetase: TSIB_0975.
  Nicotinamide => Nicotinate. Nicotinamide + H2O <=> Nicotinate + Ammonia (R01268, EC 3.5.1.19). Catalysed by nicotinamidase/pyrazinamidase: TSIB_1670.
  Nicotinate => Nicotinate D-ribonucleotide. Nicotinate D-ribonucleotide + Diphosphate + ADP + Orthophosphate <=> Nicotinate + 5-Phospho-alpha-D-ribose 1-diphosphate + ATP + H2O + H+ (R01724, EC 6.3.4.21). Catalysed by nicotinate phosphoribosyltransferase: TSIB_0130.
  Cob(I)alamin => Cobamide coenzyme. ATP + Cob(I)alamin <=> Triphosphate + Cobamide coenzyme (R01492, EC 2.5.1.17). Catalysed by cob(I)alamin adenosyltransferase: TSIB_0541; cob(I)alamin adenosyltransferase: TSIB_0909.
  7,8-Dihydromethanopterin => 5,6,7,8-Tetrahydromethanopterin. 5,6,7,8-Tetrahydromethanopterin + Acceptor <=> 7,8-Dihydromethanopterin + Reduced acceptor (R10802, EC 1.5.99.15). Catalysed by dihydromethanopterin reductase (acceptor): TSIB_0734.
  Octanoic acid => [Lipoyl-carrier protein E2]-N6-octanoyl-L-lysine. ATP + Octanoic acid + Lipoyl-carrier protein E2 <=> [Lipoyl-carrier protein E2]-N6-octanoyl-L-lysine + AMP + Diphosphate (R12429, EC 6.3.1.20). Catalysed by lipoate---protein ligase: TSIB_1178, TSIB_1644, TSIB_1924.

Name of this pathway: Biosynthesis of cofactors - Thermococcus sibiricus
KEGG pathway tsi01240
Class: Pathway map

[Modules complete in this genome]
  Adenine ribonucleotide biosynthesis, IMP => ADP,ATP (M00049)
  Pyrimidine ribonucleotide biosynthesis, UMP => UDP/UTP,CDP/CTP (M00052)
  Molybdenum cofactor biosynthesis, GTP => molybdenum cofactor (M00880)
  Coenzyme A biosynthesis, archaea, 2-oxoisovalerate => 4-phosphopantoate => CoA (M00914)
